Purine metabolism in Lactiplantibacillus plantarum WCFS1
Subsystem of iBT721 (Lactobacillus_reuteri_MM41A_GEM), a genome-scale metabolic model of Lactiplantibacillus plantarum WCFS1. It holds 4 reactions and 6 genes.
The model file names no subsystems; reactions are grouped by the subsystem or pathway that their identifiers have in BiGG, VMH, KEGG or MetaCyc, so a group may be only a fragment of its pathway.

1. deoxyadenosine kinase (DADNK), EC 2.7.1.145, 2.7.1.74, 2.7.1.76
   ATP(4-) + Deoxyadenosine -> ADP + dAMP + H+  (cytosol)
   Genes: lp_1329 or lp_1011

2. deoxyguanosine kinase (DGNSK), EC 2.7.1.113, 2.7.1.145, 2.7.1.74
   ATP(4-) + Deoxyguanosine -> ADP + dGMP + H+  (cytosol)
   Genes: lp_1011 or lp_1329

3. gnnuc (GNNUC), EC 3.2.2.1, 3.2.2.8
   Guanosine + H2O -> Guanine + D-Ribose  (cytosol)
   Genes: lp_2591 or lp_2825 or lp_0363

4. nucleoside diphophate kinase ATPIDP (NDPK9), EC 2.7.4.6
   ATP(4-) + IDP <-> ADP + ITP  (cytosol)
   Genes: lp_0242

Genes: lp_1329, lp_1011, lp_2591, lp_2825, lp_0363, lp_0242